Pyruvate metabolism in Porphyromonas gingivalis ATCC 33277
Subsystem of 431947.7 (emmamglass/Bacterial_Pathogens_GENRE_Database), a genome-scale metabolic model of Porphyromonas gingivalis ATCC 33277. It holds 6 reactions and 10 genes.
The model file names no subsystems; reactions are grouped by the subsystem or pathway that their identifiers have in BiGG, VMH, KEGG or MetaCyc, so a group may be only a fragment of its pathway.
Identifiers like pgn:PGN_1685 are KEGG genes, often of other species, which seem to stand in for this genome's matching genes.

reaction | equation | compartment | EC | gene rule | PMID
rxn27983_c: Malate Dehydrogenase (Oxaloacetate Decarboxylating) (Nadp+) | L-Malate + NADP <-> NADPH + CO2 + Pyruvate | cytosol | 1.1.1.40 | pgn:PGN_1685 | -
rxn20655_c: Ppdk | ATP + Phosphate + Pyruvate -> PPi + AMP + Phosphoenolpyruvate + 2 H+ | cytosol | 2.7.9.1 | pgn:PGN_1338 | -
rxn30335_c: Acetyl-CoA hydrolase | H2O + Acetyl-CoA -> CoA + Acetate + H+ | cytosol | 3.1.2.1 | lbi:LEPBI_I0851 | -
rxn33079_c: Glyoxalase Ii | (R)-S-Lactoylglutathione + H2O <-> D-Lactate + GSH + H+ | cytosol | 3.1.2.6 | bpro:PMF13cell1_03365 or pgn:PGN_1095 or pgn:PGN_0539 or fba:FIC_01582 or dge:Dgeo_2681 | -
rxn38132_c: (R)-S-Lactoylglutathione methylglyoxal-lyase (isomerizing) | (R)-S-Lactoylglutathione <-> GSH + 2-Oxopropanal | cytosol | 4.4.1.5 | pgn:PGN_0773 | -
rxn00162_c: Oxaloacetate Carboxy-Lyase (Pyruvate-Forming) | Oxaloacetate + H+ -> CO2 + Pyruvate | cytosol | 1.1.1.38, 1.1.1.40, 4.1.1.112 | ipi:CEW91_04385 | -